# Sulfur cycle - Pseudomonas ogarae F113
KEGG pathway pfe01320
Organism: Pseudomonas ogarae F113 (Prokaryotes > Bacteria > other Gammaproteobacteria > Pseudomonas)
Derived from the reference map by orthology, which does not show that the pathway is active here.
Class: Pathway map

Sulfur is one of the six most common chemical elements CHNOPS that constitute living organisms. This map shows a biogeochemical cycle of sulfur compounds and how different microorganisms are responsible for chemical transformations under different environments including atmospheric, hydrospheric and lithospheric environments. Details of chemical reactions and responsible enzymes are shown in map00920 for Sulfur metabolism. Here chemical transformations are represented by KEGG modules, including sulfur reduction from elemental sulfur to hydrogen sulfide by sulfur-reducing bacteria and archaea, sulfide oxidation from hydrogen sulfide to elemental sulfur by sulfur-oxidizing phototrophs, sulfur oxidataion from thiosulfate to sulfate by sulfur-oxidizing chemotrophs, dissimilatory sulfate reduction by sulfate-reducing bacteria and archaea, and assimilatory sulfate reduction by both prokaryotes and eukaryotes excluding animals.

Assimilatory sulfate reduction, sulfate => H2S (module M00176, complete in this genome)
(1) Sulfate => Adenylyl sulfate. ATP + Sulfate <=> Diphosphate + Adenylyl sulfate (R00529, EC 2.7.7.4). Catalysed by bifunctional enzyme CysN/CysC: cysN (PSF113_4892); sulfate adenylyltransferase subunit 2: cysD (PSF113_4893).
(2) Adenylyl sulfate => 3'-Phosphoadenylyl sulfate. ATP + Adenylyl sulfate <=> ADP + 3'-Phosphoadenylyl sulfate (R00509, EC 2.7.1.25). Catalysed by adenylylsulfate kinase: PSF113_0522; bifunctional enzyme CysN/CysC: cysN.
(3) 3'-Phosphoadenylyl sulfate => Sulfite. Thioredoxin + 3'-Phosphoadenylyl sulfate <=> Thioredoxin disulfide + Sulfite + Adenosine 3',5'-bisphosphate (R02021, EC 1.8.4.8). Catalysed by phosphoadenosine phosphosulfate reductase: cysH (PSF113_4063).
(4) Sulfite => Hydrogen sulfide. Hydrogen sulfide + 3 NADP+ + 3 H2O <=> Sulfite + 3 NADPH + 3 H+ (R00858, EC 1.8.1.2). Catalysed by sulfite reductase (NADPH) flavoprotein alpha-component: PSF113_0889, PSF113_3115; sulfite reductase (NADPH) hemoprotein beta-component: PSF113_3242.

Further reactions
* Thiosulfate => Sulfate. Thiosulfate + 5 H2O + 8 Ferricytochrome c <=> 2 Sulfate + 8 Ferrocytochrome c + 10 H+ (R10151). Catalysed by sulfur-oxidizing protein SoxY: PSF113_2978.
* Hydrogen sulfide => L-Cysteine. O-Acetyl-L-serine + Hydrogen sulfide <=> L-Cysteine + Acetate (R00897, EC 2.5.1.47). Catalysed by cysteine synthase: cysK (PSF113_1466).

Modules complete in this genome
* Cysteine biosynthesis, serine => cysteine (M00021)
* Assimilatory sulfate reduction, sulfate => H2S (M00176)
